Metabolic pathways - Vibrio sp. STUT-A16 (part 2 of 5)
KEGG pathway vis01100
Organism: Vibrio sp. STUT-A16 (Prokaryotes > Bacteria > other Gammaproteobacteria > Vibrio)
The steps and any description are KEGG's general ones. This genome's genes are matched to them by orthology.
Only part of this genome's gene assignments is listed here.

KDO2-lipid A biosynthesis, Raetz pathway, LpxL-LpxM type (module M00060, complete in this genome)
2) UDP-3-O-(3-hydroxytetradecanoyl)-N-acetylglucosamine <=> UDP-3-O-(3-hydroxytetradecanoyl)-D-glucosamine. UDP-3-O-(3-hydroxytetradecanoyl)-N-acetylglucosamine + H2O <=> UDP-3-O-(3-hydroxytetradecanoyl)-D-glucosamine + Acetate (R04587, EC 3.5.1.108). Catalysed by UDP-3-O-[3-hydroxymyristoyl] N-acetylglucosamine deacetylase: lpxC (VspSTUT16_26460).
3) UDP-3-O-(3-hydroxytetradecanoyl)-D-glucosamine <=> UDP-2,3-bis(3-hydroxytetradecanoyl)glucosamine. UDP-3-O-(3-hydroxytetradecanoyl)-D-glucosamine + (3R)-3-Hydroxytetradecanoyl-[acyl-carrier protein] <=> UDP-2,3-bis(3-hydroxytetradecanoyl)glucosamine + Acyl-carrier protein (R04550, EC 2.3.1.191). Catalysed by UDP-3-O-[3-hydroxymyristoyl] glucosamine N-acyltransferase: lpxD (VspSTUT16_07540).
4) UDP-2,3-bis(3-hydroxytetradecanoyl)glucosamine <=> Lipid X. UDP-2,3-bis(3-hydroxytetradecanoyl)glucosamine + H2O <=> UMP + Lipid X (R04549, EC 3.6.1.54). Catalysed by UDP-2,3-diacylglucosamine hydrolase: lpxH (VspSTUT16_19890).
5) UDP-2,3-bis(3-hydroxytetradecanoyl)glucosamine + Lipid X <=> Lipid A disaccharide. UDP-2,3-bis(3-hydroxytetradecanoyl)glucosamine + Lipid X <=> UDP + Lipid A disaccharide (R04606, EC 2.4.1.182). Catalysed by lipid-A-disaccharide synthase: lpxB (VspSTUT16_07570).
6) Lipid A disaccharide <=> 2,3,2'3'-Tetrakis(3-hydroxytetradecanoyl)-D-glucosaminyl-1,6-beta-D-glucosamine 1,4'-bisphosphate. ATP + Lipid A disaccharide <=> ADP + 2,3,2'3'-Tetrakis(3-hydroxytetradecanoyl)-D-glucosaminyl-1,6-beta-D-glucosamine 1,4'-bisphosphate (R04657, EC 2.7.1.130). Catalysed by tetraacyldisaccharide 4'-kinase: lpxK (VspSTUT16_21240).
7) 2,3,2'3'-Tetrakis(3-hydroxytetradecanoyl)-D-glucosaminyl-1,6-beta-D-glucosamine 1,4'-bisphosphate <=> 3-Deoxy-D-manno-octulosonyl-lipid IV(A). Reaction R04658.
8) 3-Deoxy-D-manno-octulosonyl-lipid IV(A) <=> KDO2-lipid IVA. Reaction R05074.
9) KDO2-lipid IVA <=> Lauroyl-KDO2-lipid IV(A). Dodecanoyl-[acyl-carrier protein] + KDO2-lipid IVA <=> Lauroyl-KDO2-lipid IV(A) + Acyl-carrier protein (R05146, EC 2.3.1.241). Catalysed by Kdo2-lipid IVA lauroyltransferase/acyltransferase: lpxL_1 (VspSTUT16_05200), lpxL_2 (VspSTUT16_17840), lpxL_3 (VspSTUT16_29100).
10) Lauroyl-KDO2-lipid IV(A) <=> KDO2-lipid A. Tetradecanoyl-[acp] + Lauroyl-KDO2-lipid IV(A) <=> KDO2-lipid A + Acyl-carrier protein (R05075, EC 2.3.1.243). Catalysed by lauroyl-Kdo2-lipid IVA myristoyltransferase: lpxM (VspSTUT16_28810).

Thiamine biosynthesis, prokaryotes, AIR (+ DXP/tyrosine) => TMP/TPP (module M00127, complete in this genome)
1) Sulfur-carrier protein <=> Adenylyl-[sulfur-carrier protein]. Sulfur-carrier protein + ATP <=> Adenylyl-[sulfur-carrier protein] + Diphosphate (R07459, EC 2.7.7.73). Catalysed by sulfur carrier protein ThiS adenylyltransferase: VspSTUT16_00270.
2) Adenylyl-[sulfur-carrier protein] <=> Thiocarboxy-[sulfur-carrier protein]. [Enzyme]-S-sulfanylcysteine + Adenylyl-[sulfur-carrier protein] + Reduced acceptor <=> AMP + Thiocarboxy-[sulfur-carrier protein] + [Enzyme]-cysteine + Acceptor (R07461, EC 2.8.1.4). Catalysed by tRNA uracil 4-sulfurtransferase: thiI (VspSTUT16_24310).
3) New starting compound: L-Tyrosine <=> Iminoglycine. L-Tyrosine + S-Adenosyl-L-methionine + Reduced acceptor <=> Iminoglycine + 4-Cresol + 5'-Deoxyadenosine + L-Methionine + Acceptor (R10246, EC 4.1.99.19). Catalysed by 2-iminoacetate synthase: thiH (VspSTUT16_00300).
4) 1-Deoxy-D-xylulose 5-phosphate + Iminoglycine + Thiocarboxy-[sulfur-carrier protein] <=> 2-[(2R,5Z)-2-Carboxy-4-methylthiazol-5(2H)-ylidene]ethyl phosphate. 1-Deoxy-D-xylulose 5-phosphate + Iminoglycine + Thiocarboxy-[sulfur-carrier protein] <=> 2-[(2R,5Z)-2-Carboxy-4-methylthiazol-5(2H)-ylidene]ethyl phosphate + Sulfur-carrier protein + 2 H2O (R10247, EC 2.8.1.10). Catalysed by thiazole synthase: thiG (VspSTUT16_00290).
5) 2-[(2R,5Z)-2-Carboxy-4-methylthiazol-5(2H)-ylidene]ethyl phosphate <=> 2-(2-Carboxy-4-methylthiazol-5-yl)ethyl phosphate. Reaction R09977.
6) New starting compound: Aminoimidazole ribotide <=> 4-Amino-2-methyl-5-(phosphooxymethyl)pyrimidine. Aminoimidazole ribotide + S-Adenosyl-L-methionine <=> 4-Amino-2-methyl-5-(phosphooxymethyl)pyrimidine + 5'-Deoxyadenosine + L-Methionine + Formate + CO (R03472, EC 4.1.99.17). Catalysed by phosphomethylpyrimidine synthase: thiC (VspSTUT16_00250).
7) 4-Amino-2-methyl-5-(phosphooxymethyl)pyrimidine <=> 4-Amino-5-hydroxymethyl-2-methylpyrimidine diphosphate. Reaction R04509.
8) 4-Amino-5-hydroxymethyl-2-methylpyrimidine diphosphate + 2-(2-Carboxy-4-methylthiazol-5-yl)ethyl phosphate <=> Thiamin monophosphate. 4-Amino-5-hydroxymethyl-2-methylpyrimidine diphosphate + 2-(2-Carboxy-4-methylthiazol-5-yl)ethyl phosphate <=> Thiamin monophosphate + Diphosphate + CO2 (R10712, EC 2.5.1.3). Catalysed by thiamine-phosphate pyrophosphorylase: thiE_1 (VspSTUT16_00260), thiE_2 (VspSTUT16_40550).
9) Thiamin monophosphate <=> Thiamin diphosphate. ATP + Thiamin monophosphate <=> ADP + Thiamin diphosphate (R00617, EC 2.7.4.16). Catalysed by thiamine-monophosphate kinase: thiL (VspSTUT16_24380).

Citrate cycle, first carbon oxidation, oxaloacetate => 2-oxoglutarate (module M00010, complete in this genome)
1) Oxaloacetate + Acetyl-CoA <=> Citrate. Citrate + CoA <=> Acetyl-CoA + H2O + Oxaloacetate (R00351, EC 2.3.3.5). Catalysed by 2-methylcitrate synthase: VspSTUT16_16780.
2) Citrate <=> Isocitrate. Citrate <=> cis-Aconitate + H2O (R01325, EC 4.2.1.3). Catalysed by aconitate hydratase 2 / 2-methylisocitrate dehydratase: VspSTUT16_05310. Then: Isocitrate <=> cis-Aconitate + H2O (R01900, EC 4.2.1.3). Catalysed by aconitate hydratase 2 / 2-methylisocitrate dehydratase: VspSTUT16_05310. Alternatively: Citrate <=> Isocitrate (R01324, EC 4.2.1.3). Catalysed by aconitate hydratase 2 / 2-methylisocitrate dehydratase: VspSTUT16_05310.
3) Isocitrate <=> 2-Oxoglutarate. Isocitrate + NADP+ <=> Oxalosuccinate + NADPH + H+ (R01899, EC 1.1.1.42). Catalysed by isocitrate dehydrogenase: VspSTUT16_20980. Then: Oxalosuccinate <=> 2-Oxoglutarate + CO2 (R00268, EC 1.1.1.42). Catalysed by isocitrate dehydrogenase: VspSTUT16_20980. Alternatively: Isocitrate + NADP+ <=> 2-Oxoglutarate + CO2 + NADPH + H+ (R00267, EC 1.1.1.42). Catalysed by isocitrate dehydrogenase: VspSTUT16_20980.

Gluconeogenesis, oxaloacetate => fructose-6P (module M00003, complete in this genome)
1) Oxaloacetate <=> Phosphoenolpyruvate. ATP + Oxaloacetate <=> ADP + Phosphoenolpyruvate + CO2 (R00341, EC 4.1.1.49). Catalysed by phosphoenolpyruvate carboxykinase (ATP): pckA (VspSTUT16_29790).
2) Phosphoenolpyruvate <=> 2-Phospho-D-glycerate. 2-Phospho-D-glycerate <=> Phosphoenolpyruvate + H2O (R00658, EC 4.2.1.11). Catalysed by enolase 1/2/3: eno (VspSTUT16_04610).
3) 2-Phospho-D-glycerate <=> 3-Phospho-D-glycerate (R01518, EC 5.4.2.12). Catalysed by 2,3-bisphosphoglycerate-independent phosphoglycerate mutase: gpmI (VspSTUT16_02140).
4) 3-Phospho-D-glycerate <=> 3-Phospho-D-glyceroyl phosphate. ATP + 3-Phospho-D-glycerate <=> ADP + 3-Phospho-D-glyceroyl phosphate (R01512, EC 2.7.2.3). Catalysed by phosphoglycerate kinase: pgk (VspSTUT16_04260).
5) 3-Phospho-D-glyceroyl phosphate <=> D-Glyceraldehyde 3-phosphate. Reaction R01061 or R01063.
6) D-Glyceraldehyde 3-phosphate <=> Glycerone phosphate (R01015, EC 5.3.1.1). Catalysed by triosephosphate isomerase (TIM): tpiA (VspSTUT16_28370).
7) Glycerone phosphate + D-Glyceraldehyde 3-phosphate <=> D-Fructose 1,6-bisphosphate. D-Fructose 1,6-bisphosphate <=> Glycerone phosphate + D-Glyceraldehyde 3-phosphate (R01068, EC 4.1.2.13). Catalysed by fructose-bisphosphate aldolase, class II: VspSTUT16_04270, VspSTUT16_13010.
8) D-Fructose 1,6-bisphosphate <=> D-Fructose 6-phosphate. D-Fructose 1,6-bisphosphate + H2O <=> D-Fructose 6-phosphate + Orthophosphate (R00762, EC 3.1.3.11). Catalysed by fructose-1,6-bisphosphatase II: VspSTUT16_28320; fructose-1,6-bisphosphatase I: fbp (VspSTUT16_27700).

Ubiquinone biosynthesis, prokaryotes, chorismate (+ polyprenyl-PP) => ubiquinol (module M00117, complete in this genome)
1) Chorismate <=> 4-Hydroxybenzoate. 4-Hydroxybenzoate + Pyruvate <=> Chorismate (R01302, EC 4.1.3.40). Catalysed by chorismate lyase: ubiC (VspSTUT16_00930).
2) 4-Hydroxybenzoate + all-trans-Polyprenyl diphosphate <=> 4-Hydroxy-3-polyprenylbenzoate. all-trans-Polyprenyl diphosphate + 4-Hydroxybenzoate <=> 4-Hydroxy-3-polyprenylbenzoate + Diphosphate (R05000, EC 2.5.1.39). Catalysed by 4-hydroxybenzoate polyprenyltransferase: ubiA (VspSTUT16_00940).
3) 4-Hydroxy-3-polyprenylbenzoate <=> 2-Polyprenylphenol. 2-Polyprenylphenol + CO2 <=> 4-Hydroxy-3-polyprenylbenzoate (R04985, EC 4.1.1.98). Catalysed by 4-hydroxy-3-polyprenylbenzoate decarboxylase: ubiD (VspSTUT16_00520); flavin prenyltransferase: ubiX (VspSTUT16_27680).
4) 2-Polyprenylphenol <=> 2-Polyprenyl-6-hydroxyphenol. Reaction R08768.
5) 2-Polyprenyl-6-hydroxyphenol <=> 2-Polyprenyl-6-methoxyphenol. 2-Polyprenyl-6-hydroxyphenol + S-Adenosyl-L-methionine <=> 2-Polyprenyl-6-methoxyphenol + S-Adenosyl-L-homocysteine (R08769, EC 2.1.1.222). Catalysed by 2-polyprenyl-6-hydroxyphenyl methylase / 3-demethylubiquinone-9 3-methyltransferase: ubiG (VspSTUT16_11490).
6) 2-Polyprenyl-6-methoxyphenol <=> 2-Methoxy-6-all-trans-polyprenyl-1,4-benzoquinol. 2-Polyprenyl-6-methoxyphenol + Oxygen <=> 2-Methoxy-6-all-trans-polyprenyl-1,4-benzoquinol + H2O (R12658, EC 1.14.13.-). Catalysed by 2-octaprenyl-6-methoxyphenol hydroxylase: VspSTUT16_04380.
7) 2-Methoxy-6-all-trans-polyprenyl-1,4-benzoquinol <=> 5-Methoxy-2-methyl-3-(all-trans-polyprenyl)benzene-1,4-diol. S-Adenosyl-L-methionine + 2-Methoxy-6-all-trans-polyprenyl-1,4-benzoquinol <=> S-Adenosyl-L-homocysteine + 5-Methoxy-2-methyl-3-(all-trans-polyprenyl)benzene-1,4-diol (R09737, EC 2.1.1.201). Catalysed by demethylmenaquinone methyltransferase / 2-methoxy-6-polyprenyl-1,4-benzoquinol methylase: ubiE.
8) 5-Methoxy-2-methyl-3-(all-trans-polyprenyl)benzene-1,4-diol <=> 3-Demethylubiquinol. Reaction R12067.
9) 3-Demethylubiquinol <=> Ubiquinol. S-Adenosyl-L-methionine + 3-Demethylubiquinol <=> S-Adenosyl-L-homocysteine + Ubiquinol (R12657, EC 2.1.1.64). Catalysed by 2-polyprenyl-6-hydroxyphenyl methylase / 3-demethylubiquinone-9 3-methyltransferase: ubiG.

Pyridoxal phosphate biosynthesis, erythrose-4P => pyridoxal-P (module M00124, complete in this genome)
1) D-Erythrose 4-phosphate <=> 4-Phospho-D-erythronate. D-Erythrose 4-phosphate + NAD+ + H2O <=> 4-Phospho-D-erythronate + NADH + H+ (R01825, EC 1.2.1.72). Catalysed by D-erythrose 4-phosphate dehydrogenase: epd (VspSTUT16_04250).
2) 4-Phospho-D-erythronate <=> 2-Oxo-3-hydroxy-4-phosphobutanoate. 4-Phospho-D-erythronate + NAD+ <=> 2-Oxo-3-hydroxy-4-phosphobutanoate + NADH + H+ (R04210, EC 1.1.1.290). Catalysed by erythronate-4-phosphate dehydrogenase: pdxB (VspSTUT16_08690).
3) 2-Oxo-3-hydroxy-4-phosphobutanoate <=> O-Phospho-4-hydroxy-L-threonine. O-Phospho-4-hydroxy-L-threonine + 2-Oxoglutarate <=> 2-Oxo-3-hydroxy-4-phosphobutanoate + L-Glutamate (R05085, EC 2.6.1.52). Catalysed by phosphoserine aminotransferase: serC (VspSTUT16_19010).
4) O-Phospho-4-hydroxy-L-threonine <=> 2-Amino-3-oxo-4-phosphonooxybutyrate. O-Phospho-4-hydroxy-L-threonine + NAD+ <=> 2-Amino-3-oxo-4-phosphonooxybutyrate + NADH + H+ (R05681, EC 1.1.1.262). Catalysed by 4-hydroxythreonine-4-phosphate dehydrogenase: pdxA (VspSTUT16_27450).
5) 2-Amino-3-oxo-4-phosphonooxybutyrate <=> 3-Amino-2-oxopropyl phosphate. 2-Amino-3-oxo-4-phosphonooxybutyrate <=> 3-Amino-2-oxopropyl phosphate + CO2 (R07406, EC 1.1.1.262). Catalysed by 4-hydroxythreonine-4-phosphate dehydrogenase: pdxA.
6) 3-Amino-2-oxopropyl phosphate <=> Pyridoxine phosphate. 3-Amino-2-oxopropyl phosphate + 1-Deoxy-D-xylulose 5-phosphate <=> Pyridoxine phosphate + Orthophosphate + 2 H2O (R05838, EC 2.6.99.2). Catalysed by pyridoxine 5-phosphate synthase: pdxJ (VspSTUT16_04540).
7) Pyridoxine phosphate <=> Pyridoxal phosphate. Pyridoxine phosphate + Oxygen <=> Hydrogen peroxide + Pyridoxal phosphate (R00278, EC 1.4.3.5). Catalysed by pyridoxamine 5'-phosphate oxidase: pdxH (VspSTUT16_39270).

UDP-MurNAc biosynthesis, Fru-6P => UDP-MurNAc (module M00995, complete in this genome)
1) D-Fructose 6-phosphate <=> D-Glucosamine 6-phosphate. L-Glutamine + D-Fructose 6-phosphate <=> L-Glutamate + D-Glucosamine 6-phosphate (R00768, EC 2.6.1.16). Catalysed by glutamine---fructose-6-phosphate transaminase (isomerizing): glmS (VspSTUT16_27240).
2) D-Glucosamine 6-phosphate <=> alpha-D-Glucosamine 1-phosphate. alpha-D-Glucosamine 1-phosphate <=> D-Glucosamine 6-phosphate (R02060, EC 5.4.2.10). Catalysed by phosphoglucosamine mutase: glmM (VspSTUT16_05650).
3) alpha-D-Glucosamine 1-phosphate <=> N-Acetyl-alpha-D-glucosamine 1-phosphate. Acetyl-CoA + alpha-D-Glucosamine 1-phosphate <=> CoA + N-Acetyl-alpha-D-glucosamine 1-phosphate (R05332, EC 2.3.1.157). Catalysed by bifunctional UDP-N-acetylglucosamine pyrophosphorylase / glucosamine-1-phosphate N-acetyltransferase: glmU (VspSTUT16_31080).
4) N-Acetyl-alpha-D-glucosamine 1-phosphate <=> UDP-N-acetyl-alpha-D-glucosamine. UTP + N-Acetyl-alpha-D-glucosamine 1-phosphate <=> Diphosphate + UDP-N-acetyl-alpha-D-glucosamine (R00416, EC 2.7.7.23). Catalysed by bifunctional UDP-N-acetylglucosamine pyrophosphorylase / glucosamine-1-phosphate N-acetyltransferase: glmU.
5) UDP-N-acetyl-alpha-D-glucosamine <=> UDP-N-acetyl-3-(1-carboxyvinyl)-D-glucosamine. Phosphoenolpyruvate + UDP-N-acetyl-alpha-D-glucosamine <=> UDP-N-acetyl-3-(1-carboxyvinyl)-D-glucosamine + Orthophosphate (R00660, EC 2.5.1.7). Catalysed by UDP-N-acetylglucosamine 1-carboxyvinyltransferase: murA (VspSTUT16_03690).
6) UDP-N-acetyl-3-(1-carboxyvinyl)-D-glucosamine <=> UDP-N-acetylmuramate. UDP-N-acetylmuramate + NAD+ <=> UDP-N-acetyl-3-(1-carboxyvinyl)-D-glucosamine + NADH + H+ (R03191, EC 1.3.1.98). Catalysed by UDP-N-acetylmuramate dehydrogenase: murB (VspSTUT16_01270). Alternatively: UDP-N-acetylmuramate + NADP+ <=> UDP-N-acetyl-3-(1-carboxyvinyl)-D-glucosamine + NADPH + H+ (R03192, EC 1.3.1.98). Catalysed by UDP-N-acetylmuramate dehydrogenase: murB.

PreQ1 biosynthesis, GTP => 7-Aminomethyl-7-deazaguanine (module M00988, complete in this genome)
1) GTP <=> Formamidopyrimidine nucleoside triphosphate. GTP + H2O <=> Formamidopyrimidine nucleoside triphosphate (R00428, EC 3.5.4.16). Catalysed by GTP cyclohydrolase IA: folE (VspSTUT16_34810).
2) Formamidopyrimidine nucleoside triphosphate <=> 2,5-Diaminopyrimidine nucleoside triphosphate. Formamidopyrimidine nucleoside triphosphate + H2O <=> 2,5-Diaminopyrimidine nucleoside triphosphate + Formate (R05046, EC 3.5.4.16). Catalysed by GTP cyclohydrolase IA: folE.
3) 2,5-Diaminopyrimidine nucleoside triphosphate <=> 2,5-Diamino-6-(5'-triphosphoryl-3',4'-trihydroxy-2'-oxopentyl)-amino-4-oxopyrimidine (R05048, EC 3.5.4.16). Catalysed by GTP cyclohydrolase IA: folE.
4) 2,5-Diamino-6-(5'-triphosphoryl-3',4'-trihydroxy-2'-oxopentyl)-amino-4-oxopyrimidine <=> 7,8-Dihydroneopterin 3'-triphosphate. 7,8-Dihydroneopterin 3'-triphosphate + H2O <=> 2,5-Diamino-6-(5'-triphosphoryl-3',4'-trihydroxy-2'-oxopentyl)-amino-4-oxopyrimidine (R04639, EC 3.5.4.16). Catalysed by GTP cyclohydrolase IA: folE.
5) 7,8-Dihydroneopterin 3'-triphosphate <=> 6-Carboxy-5,6,7,8-tetrahydropterin. Reaction R09959.
6) 6-Carboxy-5,6,7,8-tetrahydropterin <=> 7-Carboxy-7-carbaguanine. 6-Carboxy-5,6,7,8-tetrahydropterin <=> 7-Carboxy-7-carbaguanine + Ammonia (R10002, EC 4.3.99.3). Catalysed by 7-carboxy-7-deazaguanine synthase: queE (VspSTUT16_16700).
7) 7-Carboxy-7-carbaguanine <=> 7-Cyano-7-carbaguanine. 2 ATP + Ammonia + 7-Carboxy-7-carbaguanine <=> 2 AMP + 2 Diphosphate + 7-Cyano-7-carbaguanine (R09978, EC 6.3.4.20). Catalysed by 7-cyano-7-deazaguanine synthase: queC (VspSTUT16_16690).
8) 7-Cyano-7-carbaguanine <=> 7-Aminomethyl-7-carbaguanine. 7-Aminomethyl-7-carbaguanine + 2 NADP+ <=> 7-Cyano-7-carbaguanine + 2 NADPH + 2 H+ (R07605, EC 1.7.1.13). Catalysed by 7-cyano-7-deazaguanine reductase: queF (VspSTUT16_24220).

Shikimate pathway, phosphoenolpyruvate + erythrose-4P => chorismate (module M00022, complete in this genome)
1) Phosphoenolpyruvate + D-Erythrose 4-phosphate <=> 2-Dehydro-3-deoxy-D-arabino-heptonate 7-phosphate. Reaction R01826.
2) 2-Dehydro-3-deoxy-D-arabino-heptonate 7-phosphate <=> 3-Dehydroquinate. 2-Dehydro-3-deoxy-D-arabino-heptonate 7-phosphate <=> 3-Dehydroquinate + Orthophosphate (R03083, EC 4.2.3.4). Catalysed by 3-dehydroquinate synthase: aroB (VspSTUT16_02890).
3) 3-Dehydroquinate <=> 3-Dehydroshikimate. 3-Dehydroquinate <=> 3-Dehydroshikimate + H2O (R03084, EC 4.2.1.10). Catalysed by 3-dehydroquinate dehydratase II: aroQ (VspSTUT16_01630).
4) 3-Dehydroshikimate <=> Shikimate. Shikimate + NADP+ <=> 3-Dehydroshikimate + NADPH + H+ (R02413, EC 1.1.1.25). Catalysed by shikimate dehydrogenase: aroE (VspSTUT16_30720).
5) Shikimate <=> Shikimate 3-phosphate. ATP + Shikimate <=> ADP + Shikimate 3-phosphate (R02412, EC 2.7.1.71). Catalysed by shikimate kinase: aroK (VspSTUT16_02880).
6) Shikimate 3-phosphate <=> 5-O-(1-Carboxyvinyl)-3-phosphoshikimate. Phosphoenolpyruvate + Shikimate 3-phosphate <=> Orthophosphate + 5-O-(1-Carboxyvinyl)-3-phosphoshikimate (R03460, EC 2.5.1.19). Catalysed by 3-phosphoshikimate 1-carboxyvinyltransferase: aroA (VspSTUT16_20900).
7) 5-O-(1-Carboxyvinyl)-3-phosphoshikimate <=> Chorismate. 5-O-(1-Carboxyvinyl)-3-phosphoshikimate <=> Chorismate + Orthophosphate (R01714, EC 4.2.3.5). Catalysed by chorismate synthase: aroC (VspSTUT16_08620).

De novo pyrimidine biosynthesis, glutamine (+ PRPP) => UMP (module M00051, complete in this genome)
1) L-Glutamine <=> Carbamoyl phosphate. 2 ATP + L-Glutamine + HCO3- + H2O <=> 2 ADP + Orthophosphate + L-Glutamate + Carbamoyl phosphate (R00575, EC 6.3.5.5). Catalysed by carbamoyl-phosphate synthase large subunit: carB (VspSTUT16_26390); carbamoyl-phosphate synthase small subunit: carA (VspSTUT16_26400).
2) Carbamoyl phosphate <=> N-Carbamoyl-L-aspartate. Carbamoyl phosphate + L-Aspartate <=> Orthophosphate + N-Carbamoyl-L-aspartate (R01397, EC 2.1.3.2). Catalysed by aspartate carbamoyltransferase catalytic subunit: pyrB (VspSTUT16_03730); aspartate carbamoyltransferase regulatory subunit: pyrI (VspSTUT16_03720).
3) N-Carbamoyl-L-aspartate <=> (S)-Dihydroorotate. (S)-Dihydroorotate + H2O <=> N-Carbamoyl-L-aspartate (R01993, EC 3.5.2.3). Catalysed by dihydroorotase: pyrC (VspSTUT16_43100).
4) (S)-Dihydroorotate <=> Orotate. (S)-Dihydroorotate + Quinone <=> Orotate + Hydroquinone (R01868, EC 1.3.5.2). Catalysed by dihydroorotate dehydrogenase: pyrD (VspSTUT16_16300).
5) Orotate + 5-Phospho-alpha-D-ribose 1-diphosphate <=> Orotidine 5'-phosphate. Orotidine 5'-phosphate + Diphosphate <=> Orotate + 5-Phospho-alpha-D-ribose 1-diphosphate (R01870, EC 2.4.2.10). Catalysed by orotate phosphoribosyltransferase: pyrE (VspSTUT16_29110).
6) Orotidine 5'-phosphate <=> UMP. Orotidine 5'-phosphate <=> UMP + CO2 (R00965, EC 4.1.1.23). Catalysed by orotidine-5'-phosphate decarboxylase: pyrF (VspSTUT16_10670).

Cobalamin biosynthesis, cobyrinate a,c-diamide => cobalamin (module M00122, complete in this genome)
1) Cob(II)yrinate a,c diamide <=> Adenosyl cobyrinate a,c diamide. Reaction R12184.
2) Adenosyl cobyrinate a,c diamide <=> Adenosyl cobyrinate hexaamide. Adenosyl cobyrinate a,c diamide + 4 L-Glutamine + 4 ATP + 4 H2O <=> Adenosyl cobyrinate hexaamide + 4 L-Glutamate + 4 Orthophosphate + 4 ADP (R05225, EC 6.3.5.10). Catalysed by adenosylcobyric acid synthase: cobQ (VspSTUT16_31450).
3) Adenosyl cobyrinate hexaamide <=> Adenosyl cobinamide. Reaction R07302.
4) Adenosyl cobinamide <=> Adenosyl cobinamide phosphate. Adenosyl cobinamide + ATP <=> Adenosyl cobinamide phosphate + ADP (R05221, EC 2.7.1.156). Catalysed by adenosylcobinamide kinase / adenosylcobinamide-phosphate guanylyltransferase: cobU (VspSTUT16_18440). Alternatively: Adenosyl cobinamide + GTP <=> Adenosyl cobinamide phosphate + GDP (R06558, EC 2.7.1.156). Catalysed by adenosylcobinamide kinase / adenosylcobinamide-phosphate guanylyltransferase: cobU.
5) Adenosyl cobinamide phosphate <=> Adenosine-GDP-cobinamide. Adenosyl cobinamide phosphate + GTP <=> Adenosine-GDP-cobinamide + Diphosphate (R05222, EC 2.7.7.62). Catalysed by adenosylcobinamide kinase / adenosylcobinamide-phosphate guanylyltransferase: cobU.
6) New starting compound: Dimethylbenzimidazole <=> N1-(5-Phospho-alpha-D-ribosyl)-5,6-dimethylbenzimidazole. Nicotinate D-ribonucleotide + Dimethylbenzimidazole <=> Nicotinate + N1-(5-Phospho-alpha-D-ribosyl)-5,6-dimethylbenzimidazole + H+ (R04148, EC 2.4.2.21). Catalysed by nicotinate-nucleotide--dimethylbenzimidazole phosphoribosyltransferase: cobT (VspSTUT16_18460).
7) N1-(5-Phospho-alpha-D-ribosyl)-5,6-dimethylbenzimidazole <=> alpha-Ribazole. Reaction R04594.
8) Adenosine-GDP-cobinamide + alpha-Ribazole <=> Cobamide coenzyme. Cobamide coenzyme + GMP <=> Adenosine-GDP-cobinamide + alpha-Ribazole (R05223, EC 2.7.8.26). Catalysed by adenosylcobinamide-GDP ribazoletransferase: cobS (VspSTUT16_18450).

Methylcitrate cycle (module M00982, complete in this genome)
1) Oxaloacetate + Propanoyl-CoA <=> 2-Methylcitrate. 2-Methylcitrate + CoA <=> Propanoyl-CoA + Oxaloacetate + H2O (R00931, EC 2.3.3.5). Catalysed by 2-methylcitrate synthase: VspSTUT16_16780.
2) 2-Methylcitrate <=> 2-Methyl-trans-aconitate. Reaction R11263.
3) 2-Methyl-trans-aconitate <=> (Z)-But-2-ene-1,2,3-tricarboxylate. Reaction R11264.
4) (Z)-But-2-ene-1,2,3-tricarboxylate <=> (2S,3R)-3-Hydroxybutane-1,2,3-tricarboxylate. (2S,3R)-3-Hydroxybutane-1,2,3-tricarboxylate <=> (Z)-But-2-ene-1,2,3-tricarboxylate + H2O (R04425, EC 4.2.1.99). Catalysed by aconitate hydratase 2 / 2-methylisocitrate dehydratase: VspSTUT16_05310.
5) (2S,3R)-3-Hydroxybutane-1,2,3-tricarboxylate <=> Succinate. (2S,3R)-3-Hydroxybutane-1,2,3-tricarboxylate <=> Pyruvate + Succinate (R00409, EC 4.1.3.30). Catalysed by methylisocitrate lyase: prpB (VspSTUT16_16790).
6) Succinate <=> Fumarate. Quinone + Succinate <=> Hydroquinone + Fumarate (R02164, EC 1.3.5.1). Catalysed by succinate dehydrogenase iron-sulfur subunit: VspSTUT16_22890; succinate dehydrogenase cytochrome b subunit: sdhC (VspSTUT16_22920); succinate dehydrogenase subunit C: frdC (VspSTUT16_02020); succinate dehydrogenase subunit D: frdD (VspSTUT16_02010).
7) Fumarate <=> (S)-Malate. (S)-Malate <=> Fumarate + H2O (R01082, EC 4.2.1.2). Catalysed by fumarate hydratase, class II: fumC (VspSTUT16_01700); fumarate hydratase E: VspSTUT16_43880.
8) (S)-Malate <=> Oxaloacetate. (S)-Malate + NAD+ <=> Oxaloacetate + NADH + H+ (R00342, EC 1.1.1.37). Catalysed by malate dehydrogenase: mdh (VspSTUT16_27580).

Ornithine biosynthesis, glutamate => ornithine (module M00028, complete in this genome)
1) L-Glutamate <=> N-Acetyl-L-glutamate. Acetyl-CoA + L-Glutamate <=> CoA + N-Acetyl-L-glutamate (R00259, EC 2.3.1.1). Catalysed by argininosuccinate lyase / amino-acid N-acetyltransferase: argH (VspSTUT16_02780); amino-acid N-acetyltransferase: argA (VspSTUT16_06860).
2) N-Acetyl-L-glutamate <=> N-Acetyl-L-glutamate 5-phosphate. ATP + N-Acetyl-L-glutamate <=> ADP + N-Acetyl-L-glutamate 5-phosphate (R02649, EC 2.7.2.8). Catalysed by acetylglutamate kinase: argB (VspSTUT16_02760).
3) N-Acetyl-L-glutamate 5-phosphate <=> N-Acetyl-L-glutamate 5-semialdehyde. N-Acetyl-L-glutamate 5-semialdehyde + Orthophosphate + NADP+ <=> N-Acetyl-L-glutamate 5-phosphate + NADPH + H+ (R03443, EC 1.2.1.38). Catalysed by N-acetyl-gamma-glutamyl-phosphate reductase: argC (VspSTUT16_02750).
4) N-Acetyl-L-glutamate 5-semialdehyde <=> N-Acetylornithine. N-Acetylornithine + 2-Oxoglutarate <=> N-Acetyl-L-glutamate 5-semialdehyde + L-Glutamate (R02283, EC 2.6.1.11). Catalysed by acetylornithine/N-succinyldiaminopimelate aminotransferase: argD.
5) N-Acetylornithine <=> L-Ornithine. N-Acetylornithine + H2O <=> Acetate + L-Ornithine (R00669, EC 3.5.1.16). Catalysed by acetylornithine deacetylase: argE (VspSTUT16_02740).

Guanine ribonucleotide biosynthesis, IMP => GDP,GTP (module M00050, complete in this genome)
1) IMP <=> Xanthosine 5'-phosphate. IMP + NAD+ + H2O <=> Xanthosine 5'-phosphate + NADH + H+ (R01130, EC 1.1.1.205). Catalysed by IMP dehydrogenase: guaB (VspSTUT16_24980).
2) Xanthosine 5'-phosphate <=> GMP. ATP + Xanthosine 5'-phosphate + Ammonia <=> AMP + Diphosphate + GMP (R01230, EC 6.3.5.2). Catalysed by GMP synthase (glutamine-hydrolysing): guaA (VspSTUT16_24970). Alternatively: ATP + Xanthosine 5'-phosphate + L-Glutamine + H2O <=> AMP + Diphosphate + GMP + L-Glutamate (R01231, EC 6.3.5.2). Catalysed by GMP synthase (glutamine-hydrolysing): guaA.
3) GMP <=> GDP. ATP + GMP <=> ADP + GDP (R00332, EC 2.7.4.8). Catalysed by guanylate kinase: gmk (VspSTUT16_29480).
4) GDP <=> GTP. ATP + GDP <=> ADP + GTP (R00330, EC 2.7.4.6). Catalysed by nucleoside-diphosphate kinase: ndk (VspSTUT16_25090).

Pyrimidine ribonucleotide biosynthesis, UMP => UDP/UTP,CDP/CTP (module M00052, complete in this genome)
1) UMP <=> UDP. ATP + UMP <=> ADP + UDP (R00158, EC 2.7.4.22). Catalysed by uridylate kinase: pyrH (VspSTUT16_07460).
2) UDP <=> UTP. ATP + UDP <=> ADP + UTP (R00156, EC 2.7.4.6). Catalysed by nucleoside-diphosphate kinase: ndk.
3) UTP <=> CTP. ATP + UTP + Ammonia <=> ADP + Orthophosphate + CTP (R00571, EC 6.3.4.2). Catalysed by CTP synthase: pyrG (VspSTUT16_04600). Alternatively: ATP + UTP + L-Glutamine + H2O <=> ADP + Orthophosphate + CTP + L-Glutamate (R00573, EC 6.3.4.2). Catalysed by CTP synthase: pyrG.
4) CTP <=> CDP. ATP + CDP <=> ADP + CTP (R00570, EC 2.7.4.6). Catalysed by nucleoside-diphosphate kinase: ndk.

Ectoine biosynthesis, aspartate => ectoine (module M00033, complete in this genome)
1) L-Aspartate <=> 4-Phospho-L-aspartate. Reaction R00480 (thrA), as in step 1 of module M00016.
2) 4-Phospho-L-aspartate <=> L-Aspartate 4-semialdehyde. Reaction R02291 (asd_1, asd_2), as in step 2 of module M00016.
3) L-Aspartate 4-semialdehyde <=> L-2,4-Diaminobutanoate. L-Glutamate + L-Aspartate 4-semialdehyde <=> 2-Oxoglutarate + L-2,4-Diaminobutanoate (R06977, EC 2.6.1.76). Catalysed by L-2,4-diaminobutyrate transaminase: VspSTUT16_36320.
4) L-2,4-Diaminobutanoate <=> N(gamma)-Acetyldiaminobutyrate. L-2,4-Diaminobutanoate + Acetyl-CoA <=> N(gamma)-Acetyldiaminobutyrate + CoA (R06978, EC 2.3.1.178). Catalysed by L-2,4-diaminobutyric acid acetyltransferase: ectA (VspSTUT16_17600).
5) N(gamma)-Acetyldiaminobutyrate <=> Ectoine. N(gamma)-Acetyldiaminobutyrate <=> H2O + Ectoine (R06979, EC 4.2.1.108). Catalysed by L-ectoine synthase: ectC (VspSTUT16_17580).

ADP-LDmanHep biosynthesis, sedoheptulose-7P => ADP-LDmanHep (module M00064, complete in this genome)
1) Sedoheptulose 7-phosphate <=> D-glycero-beta-D-manno-Heptose 7-phosphate (R05645, EC 5.3.1.28). Catalysed by D-sedoheptulose 7-phosphate isomerase: gmhA_1 (VspSTUT16_07770).
2) D-glycero-beta-D-manno-Heptose 7-phosphate <=> D-glycero-beta-D-manno-Heptose 1,7-bisphosphate. ATP + D-glycero-beta-D-manno-Heptose 7-phosphate <=> ADP + D-glycero-beta-D-manno-Heptose 1,7-bisphosphate (R05646, EC 2.7.1.167). Catalysed by D-beta-D-heptose 7-phosphate kinase / D-beta-D-heptose 1-phosphate adenosyltransferase: hldE (VspSTUT16_26840).
3) D-glycero-beta-D-manno-Heptose 1,7-bisphosphate <=> D-glycero-beta-D-manno-Heptose 1-phosphate. D-glycero-beta-D-manno-Heptose 1,7-bisphosphate + H2O <=> D-glycero-beta-D-manno-Heptose 1-phosphate + Orthophosphate (R05647, EC 3.1.3.82). Catalysed by D-glycero-D-manno-heptose 1,7-bisphosphate phosphatase: VspSTUT16_24160.
4) D-glycero-beta-D-manno-Heptose 1-phosphate <=> ADP-D-glycero-beta-D-manno-heptose. ATP + D-glycero-beta-D-manno-Heptose 1-phosphate <=> Diphosphate + ADP-D-glycero-beta-D-manno-heptose (R05644, EC 2.7.7.70). Catalysed by D-beta-D-heptose 7-phosphate kinase / D-beta-D-heptose 1-phosphate adenosyltransferase: hldE.
5) ADP-D-glycero-beta-D-manno-heptose <=> ADP-L-glycero-beta-D-manno-heptose (R05176, EC 5.1.3.20). Catalysed by ADP-L-glycero-D-manno-heptose 6-epimerase: hldD (VspSTUT16_28800).

Citrate cycle, second carbon oxidation, 2-oxoglutarate => oxaloacetate (module M00011, complete in this genome)
1) 2-Oxoglutarate + Enzyme N6-(lipoyl)lysine => [Dihydrolipoyllysine-residue succinyltransferase] S-succinyldihydrolipoyllysine. 2-Oxoglutarate + Thiamin diphosphate <=> 3-Carboxy-1-hydroxypropyl-ThPP + CO2 (R00621, EC 1.2.4.2). Catalysed by 2-oxoglutarate dehydrogenase E1 component: sucA (VspSTUT16_22880). Then: 3-Carboxy-1-hydroxypropyl-ThPP + Enzyme N6-(lipoyl)lysine <=> [Dihydrolipoyllysine-residue succinyltransferase] S-succinyldihydrolipoyllysine + Thiamin diphosphate (R03316, EC 1.2.4.2). Catalysed by 2-oxoglutarate dehydrogenase E1 component: sucA. Alternatively: 2-Oxoglutarate + Enzyme N6-(lipoyl)lysine <=> [Dihydrolipoyllysine-residue succinyltransferase] S-succinyldihydrolipoyllysine + CO2 (R01700, EC 1.2.4.2). Catalysed by 2-oxoglutarate dehydrogenase E1 component: sucA.
2) [Dihydrolipoyllysine-residue succinyltransferase] S-succinyldihydrolipoyllysine => Succinyl-CoA + Enzyme N6-(dihydrolipoyl)lysine. Reaction R02570.
3) Enzyme N6-(dihydrolipoyl)lysine <=> Enzyme N6-(lipoyl)lysine. Reaction R07618.
- Alternative to steps 1-2: 2-Oxoglutarate <=> Succinyl-CoA. 2 Reduced ferredoxin + Succinyl-CoA + CO2 + 2 H+ <=> 2 Oxidized ferredoxin + 2-Oxoglutarate + CoA (R01197, EC 1.2.7.11, 1.2.7.3). Catalysed by 2-oxoglutarate/2-oxoacid ferredoxin oxidoreductase subunit alpha: korA (VspSTUT16_34560); 2-oxoglutarate/2-oxoacid ferredoxin oxidoreductase subunit beta: VspSTUT16_34570.
4) Succinyl-CoA <=> Succinate. ATP + Succinate + CoA <=> ADP + Orthophosphate + Succinyl-CoA (R00405, EC 6.2.1.5). Catalysed by succinyl-CoA synthetase beta subunit: sucC (VspSTUT16_22860).
5) Succinate <=> Fumarate. Reaction R02164 (VspSTUT16_22890, sdhC, frdC, frdD), as in step 6 of module M00982.
6) Fumarate <=> (S)-Malate. Reaction R01082 (fumC, VspSTUT16_43880), as in step 7 of module M00982.
7) (S)-Malate <=> Oxaloacetate. Reaction R00342 (mdh), as in step 8 of module M00982.

Pentose phosphate pathway, oxidative phase, glucose-6P => ribulose-5P (module M00006, complete in this genome)
1) beta-D-Glucose 6-phosphate <=> D-Glucono-1,5-lactone 6-phosphate. beta-D-Glucose 6-phosphate + NADP+ <=> D-Glucono-1,5-lactone 6-phosphate + NADPH + H+ (R02736, EC 1.1.1.363, 1.1.1.49). Catalysed by glucose-6-phosphate 1-dehydrogenase: zwf (VspSTUT16_17450). Alternatively: beta-D-Glucose 6-phosphate + NAD+ <=> D-Glucono-1,5-lactone 6-phosphate + NADH + H+ (R10907, EC 1.1.1.363). Catalysed by glucose-6-phosphate 1-dehydrogenase: zwf.
2) D-Glucono-1,5-lactone 6-phosphate <=> 6-Phospho-D-gluconate. D-Glucono-1,5-lactone 6-phosphate + H2O <=> 6-Phospho-D-gluconate (R02035, EC 3.1.1.31). Catalysed by 6-phosphogluconolactonase: VspSTUT16_17440.
3) 6-Phospho-D-gluconate <=> D-Ribulose 5-phosphate. 6-Phospho-D-gluconate + NADP+ <=> D-Ribulose 5-phosphate + CO2 + NADPH + H+ (R01528, EC 1.1.1.44). Catalysed by 6-phosphogluconate dehydrogenase: VspSTUT16_17430. Alternatively: 6-Phospho-D-gluconate + NAD+ <=> D-Ribulose 5-phosphate + CO2 + NADH + H+ (R10221, EC 1.1.1.343). Catalysed by 6-phosphogluconate dehydrogenase: VspSTUT16_17430.

Coenzyme A biosynthesis, pantothenate => CoA (module M00120, complete in this genome)
1) Pantothenate <=> D-4'-Phosphopantothenate. ATP + Pantothenate <=> ADP + D-4'-Phosphopantothenate (R03018, EC 2.7.1.33). Catalysed by type I pantothenate kinase: coaA (VspSTUT16_01290).
2) D-4'-Phosphopantothenate <=> (R)-4'-Phosphopantothenoyl-L-cysteine. CTP + D-4'-Phosphopantothenate + L-Cysteine <=> CMP + Diphosphate + (R)-4'-Phosphopantothenoyl-L-cysteine (R04231, EC 6.3.2.5). Catalysed by phosphopantothenoylcysteine decarboxylase / phosphopantothenate---cysteine ligase: coaBC (VspSTUT16_29080).
3) (R)-4'-Phosphopantothenoyl-L-cysteine <=> Pantetheine 4'-phosphate. (R)-4'-Phosphopantothenoyl-L-cysteine <=> Pantetheine 4'-phosphate + CO2 (R03269, EC 4.1.1.36). Catalysed by phosphopantothenoylcysteine decarboxylase / phosphopantothenate---cysteine ligase: coaBC.
4) Pantetheine 4'-phosphate <=> Dephospho-CoA. ATP + Pantetheine 4'-phosphate <=> Diphosphate + Dephospho-CoA (R03035, EC 2.7.7.3). Catalysed by pantetheine-phosphate adenylyltransferase: coaD (VspSTUT16_29000).
5) Dephospho-CoA <=> CoA. ATP + Dephospho-CoA <=> ADP + CoA (R00130, EC 2.7.1.24). Catalysed by dephospho-CoA kinase: coaE (VspSTUT16_05030).

Biotin biosynthesis, pimeloyl-ACP/CoA => biotin (module M00123, complete in this genome)
1) Pimeloyl-[acyl-carrier protein] <=> 8-Amino-7-oxononanoate. Pimeloyl-[acyl-carrier protein] + L-Alanine <=> 8-Amino-7-oxononanoate + Acyl-carrier protein + CO2 (R10124, EC 2.3.1.47). Catalysed by 8-amino-7-oxononanoate synthase: bioF (VspSTUT16_20210).
2) New starting compound: Pimeloyl-CoA <=> 8-Amino-7-oxononanoate. Pimeloyl-CoA + L-Alanine <=> 8-Amino-7-oxononanoate + CoA + CO2 (R03210, EC 2.3.1.47). Catalysed by 8-amino-7-oxononanoate synthase: bioF.
3) 8-Amino-7-oxononanoate <=> 7,8-Diaminononanoate. S-Adenosyl-L-methionine + 8-Amino-7-oxononanoate <=> S-Adenosyl-4-methylthio-2-oxobutanoate + 7,8-Diaminononanoate (R03231, EC 2.6.1.62). Catalysed by adenosylmethionine---8-amino-7-oxononanoate aminotransferase: bioA (VspSTUT16_20230).
4) 7,8-Diaminononanoate <=> Dethiobiotin. ATP + 7,8-Diaminononanoate + CO2 <=> ADP + Orthophosphate + Dethiobiotin (R03182, EC 6.3.3.3). Catalysed by dethiobiotin synthetase: bioD (VspSTUT16_20190).
